AGORA2 Streptococcus agalactiae ZQ0910: Arginine and proline metabolism
Organism: Streptococcus agalactiae ZQ0910
18 reactions and 27 genes.

1. 1-Pyrroline-4-hydroxy-2-carboxylate aminohydrolase (decyclizing) (1P4H2CBXLAH), EC 3.5.4.22
   1-Pyrroline-4-hydroxy-2-carboxylate + Water + proton <=> 2,5-Dioxopentanoate + Ammonium  (cytosol)
   Genes: WY5_RS114145
   MetaNetX MNXR93752

2. 5-deoxyadenosine nuclosidase (5DOAN)
   5-Deoxyadenosine + Water => 5-deoxyribose + Adenine  (cytosol)

3. Adenosylmethionine Decarboxylase (ADMDC), EC 4.1.1.50
   S-Adenosyl-L-methionine + proton => S-Adenosylmethioninamine + Carbon dioxide  (cytosol)
   Rhea 15984; KEGG R00178; MetaNetX MNXR95455

4. L-Arginine:glycine amidinotransferase (ARGAMDTR)
   4-Aminobutanoate + L-arginine <=> 4-Guanidinobutanoate + Ornithine  (cytosol)
   Genes: fsa or WY5_RS118435 or WY5_RS118805 or WY5_RS112185

5. ornithine transaminase (ORNTA), EC 2.6.1.13
   2-Oxoglutarate + Ornithine => L-Glutamate 5-semialdehyde + L-glutamate  (cytosol)
   MetaNetX MNXR32050

6. glutamate 5-kinase (GLU5K), EC 2.7.2.11
   ATP + L-glutamate => ADP + L-Glutamate 5-phosphate  (cytosol)
   Genes: 1156939.3.1622.peg
   MetaNetX MNXR32778

7. Arginine deiminase (ARGDA), EC 3.5.3.6
   L-arginine + Water => L-citrulline + Ammonium  (cytosol)
   Genes: (WP_000194840.1 or WY5_RS120085) or (WY5_RS120085 or WP_000194840.1)
   MetaNetX MNXR81722

8. Carbamate kinase (CBMKr), EC 2.7.2.2
   ATP + Carbon dioxide + Ammonium <=> ADP + Carbamoyl phosphate + 2 proton  (cytosol)
   Genes: arcC or WY5_RS120105 or WP_000237846.1 or WY5_RS119895
   MetaNetX MNXR81878

9. N-acetylornithine carbamoyltransferase (ACOCT), EC 2.1.3.9
   N(2)-acetyl-L-ornithine + Carbamoyl phosphate => N-Acetyl-L-citrulline + hydrogenphosphate  (cytosol)
   Genes: WP_001203820.1 or WY5_RS118430 or WP_000141745.1 or WY5_RS112445 or QOR44_RS01285 or WP_000141868.1
   MetaNetX MNXR8742

10. Creatinine iminohydrolase (CRTNIH)
   creatinine + Water + proton <=> N-Methylhydantoin + Ammonium  (cytosol)
   Genes: WY5_RS114155

11. L-Erythro-4-Hydroxyglutamate:2-Oxoglutarate Aminotransferase (EHGLAT), EC 2.6.1.1
   2-Oxoglutarate + erythro-4-hydroxy-L-glutamate(1-) => 4-hydroxy-2-oxoglutarate(2-) + L-glutamate  (cytosol)
   Genes: QOR44_RS02875 or WY5_RS113275
   MetaNetX MNXR33771

12. 2-dehydro-3-deoxy-phosphogluconate aldolase (DDPGA), EC 4.1.2.14
   4-hydroxy-2-oxoglutarate(2-) <=> glyoxylate + Pyruvate  (cytosol)
   Genes: (WY5_RS113900 and WY5_RS113900) or WY5_RS113900
   MetaNetX MNXR1487

13. gamma-glutamyl-gamma aminobutyric acid dehydrogenase (GGGABADr), EC 1.2.1.-
   gamma-glutamyl-gamma-butyraldehyde + Water + Nicotinamide adenine dinucleotide phosphate <=> gamma-glutamyl-gamma aminobutyric acid + 2 proton + Nicotinamide adenine dinucleotide phosphate - reduced  (cytosol)
   Genes: WY5_RS115440 or WP_000542450.1
   MetaNetX MNXR2598

14. Gamma-glutamyl-gamma aminobutyric acid dehydrogenase, NAD (GGGABARr), EC 1.2.1.-
   gamma-glutamyl-gamma-butyraldehyde + Water + Nicotinamide adenine dinucleotide <=> gamma-glutamyl-gamma aminobutyric acid + 2 proton + Nicotinamide adenine dinucleotide - reduced  (cytosol)
   Genes: WP_000542450.1 or WY5_RS115440
   MetaNetX MNXR85589

15. methylthioadenosine nucleosidase (MTAN), EC 3.2.2.16
   5-Methylthioadenosine + Water => 5-Methylthio-D-ribose + Adenine  (cytosol)
   Genes: WY5_RS117450 and WY5_RS117450
   MetaNetX MNXR3638

16. L-ProlineNADP+ 5-oxidoreductase (P5CRyr), EC 1.5.1.2
   Nicotinamide adenine dinucleotide phosphate + L-proline <=> 1-Pyrroline-5-carboxylate + 2 proton + Nicotinamide adenine dinucleotide phosphate - reduced  (cytosol)
   Genes: WP_001873653.1 or WY5_RS111715
   MetaNetX MNXR7299

17. L-ProlineNAD+ 5-Oxidoreductase (PRO1x), EC 1.5.1.2, 1.5.99.8
   Nicotinamide adenine dinucleotide + L-proline => 1-Pyrroline-5-carboxylate + 2 proton + Nicotinamide adenine dinucleotide - reduced  (cytosol)
   Genes: WY5_RS111715 or WP_001873653.1
   Rhea 14108; KEGG R01248; MetaNetX MNXR102303

18. Succinylarginine dihydrolase (SADH), EC 2.6.1.69
   2 Water + 2 proton + N2-Succinyl-L-arginine => Carbon dioxide + 2 Ammonium + N2-Succinyl-L-ornithine  (cytosol)
   Genes: WP_000194840.1 or WY5_RS120085
   MetaNetX MNXR84149

Genes: WY5_RS114145, WP_001203820.1, WY5_RS118430, WP_000141745.1, WY5_RS112445, QOR44_RS01285, WP_000141868.1, fsa, WY5_RS118435, WY5_RS118805, WY5_RS112185, WP_000194840.1, WY5_RS120085, arcC, WY5_RS120105, WP_000237846.1, WY5_RS119895, WY5_RS114155, WY5_RS113900, QOR44_RS02875, WY5_RS113275, WY5_RS115440, WP_000542450.1, 1156939.3.1622.peg, WY5_RS117450, WP_001873653.1, WY5_RS111715